Benzoate degradation in Escherichia coli MS 124 1
Subsystem of AGORA2 Escherichia coli MS 124 1, a genome-scale metabolic model of Escherichia coli MS 124 1, version 2.01. It holds 4 reactions and 3 genes.

reaction | equation | compartment | EC | gene rule | PMID
4-oxalocrotonate tautomerase | 2-Hydroxymuconate ⇌ 4-Oxalocrotonate | cytosol | 5.3.2.6 | WP_000530881.1 | -
3-oxoadipyl-CoA thiolase | CoA + 3-Oxoadipyl-CoA → Acetyl-CoA + Succinyl-CoA | cytosol | 2.3.1.174 | - | -
1,2-dihydrodihydroxybenzoate dehydrogenase | cis-1,2-dihydroxycyclohexa-3,5-diene-1-carboxylate + NAD+ → Catechol + CO2 + H+ + NADH | cytosol | 1.3.1.25 | WP_000347660.1 | -
benzoylformate carboxy-lyase | Benzoylformate + H+ ⇌ Benzaldehyde + CO2 | cytosol | - | HMPREF9347_RS06205 | -

Genes: WP_000530881.1, WP_000347660.1, HMPREF9347_RS06205